Exchange and demand reactions in an organism or community that the file does not name
Subsystem of gaz_fluxes_update (AzizBenA/iABA974_SoF1_GEM), a genome-scale metabolic model of an organism or community that the file does not name. It holds 248 reactions.

Boundary reactions, extracellular space, closed by default: 2,5-diketo-D-gluconate; 2-Aminoethylphosphonate; N 2 methyl 3 5 dinitrophenyl 4 methyl 3 5 dinitroaniline; 2-Phosphoglycolate; 3,4-Dihydroxybenzoate; N N bis 3 5 dinitrotolyl amine; 3 CMP; 3 Hydroxy 4 acetylthiobutanoic acid; 4-Aminobutanoate; 4-Aminobenzoate; 4-Hydroxy-benzyl alcohol; 4 Hydroxyphenylacetic acid C8H8O3; 4-Hydroxyphenylacetate; Cis 4 Hydroxy D proline; Trans 4 Hydroxy L proline; 4 Oxopentanoate; 5'-deoxyribose; 5-Methylcytosine; 6 acetylthiohexanoic acid; L-alanine-D-glutamate-meso-2,6-diaminoheptanedioate-D-alanine; L-alanine-L-glutamate; L-Cysteate; N-Carbamoylputrescine; 3 hydroxyheptanoic acid; 3 hydroxynonanoic acid; 3 Hydroxyphenylbutanoic acid; 3 Hydroxy 10 phenyldecanoic acid; 3 Hydroxy 7 phenylheptanoic acid; 3 Hydroxy 9 phenylnonanoic acid; 3 Hydroxy 8 phenyloctanoic acid; 3 Hydroxypentanoic acid; 3 hydroxy 5Z 8Z tetradecedienic acid; L Arabinitol; Acetate; Acetaldehyde; N-Acetyl-D-glucosamine; N-Acetyl-D-mannosamine; N-Acetylneuraminate; Cis-Aconitate; R Acetoin; Adenine; Agmatine; D-Alanine; L-Alanine; L alaninylhistidine; L alaninylleucine; L alaninylthreonine; L alaninyltryptophan; N-Acetyl-D-glucosamine(anhydrous)N-Acetylmuramic acid; Ampicillin; L-Arabinose; Arbutin 6-phosphate; Arbutin; L-Arginine; L-Ascorbate; L-Asparagine; Arsenite; Arsenate; L-Aspartate; (R)-3-Hydroxybutanoate; Benzoate; L-Carnosine; Cadmium; Cellobiose; Cys Gly; Choline; Choline sulfate; N,N'-diacetylchitobiose; Trans-Cinnamate; Chloramphenicol; Carbon monoxide; Coenzyme A; L-Carnitine; Cytosine; Hydrogen cyanide; Cyanate; L-Cysteine; Decanoate (n-C10:0); Dodecanoate (n-C12:0); Dextrin; Deoxyribose; 1-deoxy-D-xylulose; Enterochelin; Formaldehyde; Fe(III)dicitrate; Ferrypyoverdine P putida KT2440 specific; Fe-enterobactin; Folate; Formate; Formamide; D-Fructose; L-fuculose; Beta D-Galactose; D-Galactose; Galactitol; D-Galacturonate; D-Glucosamine; D-Glucose; Alpha D-glucose; D-Glucarate; D-Glucuronate; L-Glutamine; L-Glutamate; Glycine; Glycine betaine; Glycerol 2-phosphate; Glycerol 3-phosphate; Glycolate; L glycinylglutamine; L glycinylglutamate; Glycylglycine; L Glycinylmethionine; Glycylphenylalanine; L glycinylserine; Reduced glutathione; Guanine; Hydrogen peroxide; Hydrogen sulfide; H+; Bicarbonate; Hexadecanoate (n-C16:0); Hexadecenoate (n-C16:1); Hexanesulfonate; L-Histidine; L histidinylglycine; L histidinylhistidine; Heptanoate; Hexanoate (n-C6:0); Isocitrate; L-Isoleucine; Indole 3 acetate; Indole; Myo-Inositol; Lactose; D Leucine; L-Leucine; Leucylleucine; Linoleic acid (all cis C18:2) n-6; L-Lysine; M-Xylene; Maltose; Maltoheptaose; Maltohexaose; Maltotriose; Maltotetraose; D-Mannose; Melibiose; D-Methionine; L-Methionine; L methionine R oxide.

Boundary reactions, extracellular space, closed by default: L Methionine S oxide; D-Mannitol; Methanesulfonate; Sodium; NMN; Nitrite; Nitrate; Nitric oxide; Nonanoate; Novobiocin; Octadecanoate (n-C18:0); Octadecenoate (n-C18:1); Octanoate (n-C8:0); D-Ornithine; Ornithine; P-methyltoluene; Phenylethyl alcohol; Phenethylamine; Pentanesulfonate; L-Phenylalanine; 10 Phenyldecanoic acid; 7 Phenylheptanoic acid; 6 Phenylhexanoic acid; Protoheme; 9 Phenylnonanoic acid; 8 Phenyloctanoic acid; 5 phenylvaleric acid; Propanoyl phosphate; L-Proline; L-Prolinylglycine; Pentanoate; Putrescine; Petroselaidic acid; Pyridoxamine; Pyridoxine; Pyoverdine P putida specific; Raffinose; D-Ribose; L-Rhamnose; N Ribosylnicotinamide; Sulfur; Salmochelin-S4; Salmochelin-S4-Fe-III; D-Sorbitol; Selenate; L-Serine; Siroheme; Selenite; Sulfite; Spermidine; Sucrose; D-tartrate; Taurine; Thiocyanate; Tetrathionate; L-Threonine; 2 4 6 Trinitrotoluene; Toluene; Trehalose; L-Tryptophan; Thiosulfate; Tetradecanoate (n-C14:0); Tetradecenoate (n-C14:1); Tetracycline; D Tyrosine; L-Tyrosine; Urate; Urea; Vaccenic acid; D Valine; L-Valine; Vanillin; D-Xylose; D-Gluconate; Nitrogen; Succinate; Ethanol.

Boundary reactions, extracellular space, both ways: Calcium; Chloride; Co2+; Copper; Fe2+; Iron (Fe3+); H2O; Potassium; Magnesium; Manganese; Molybdate; Ammonium; Phosphate; Sulfate; Zinc.

Boundary reactions, extracellular space, enters the system: CO2; Hydrogen; O2.

Boundary reactions, cytosol, leaves the system: 2-Octaprenyl-6-hydroxyphenol; P-Cresol; Heme O C49H56FeN4O5.